panLactobacillus_crispatus (korem-lab/pymgpipe): Ascorbate and aldarate metabolism
Organism: an organism or community that the file does not name
3 reactions.

1. L-ascorbate 6-phosphate lactonase (ASCBPL), EC 3.1.1, 3.1.1.-
   L-ascorbate-6-phosphate + H2O -> 3-keto-L-gulonate-6-phosphate + H+  (cytosol)

2. galactarate dehydratase (GALCTD), EC 4.2.1.42
   D-Galactarate -> 5-Dehydro-4-deoxy-D-glucarate + H2O  (cytosol)

3. L-Gulono-1,4-lactone lactonohydrolase (LGCN14LACH)
   L-gulono-1,4-lactone + H2O <-> L-gulonate + H+  (cytosol)